One subsystem of KBase model GCF_000091125.1, a genome-scale metabolic model of Sphingobium indicum UT26S: 19 reactions and 19 genes.
The model file names no subsystems; reactions are grouped by the subsystem or pathway that their identifiers have in BiGG, VMH, KEGG or MetaCyc, so a group may be only a fragment of its pathway.

1. ATP:shikimate 3-phosphotransferase, EC 2.7.1.71
   ATP + Shikimate <-> ADP + H+ + 3-phosphoshikimate  (cytosol)
   Genes: SJA_RS11400

2. Phosphoenolpyruvate:3-phosphoshikimate 5-O-(1-carboxyvinyl)-transferase, EC 2.5.1.19
   Phosphoenolpyruvate + 3-phosphoshikimate <-> Phosphate + 5-O--1-Carboxyvinyl-3-phosphoshikimate  (cytosol)
   Genes: aroA

3. 5-O-(1-Carboxyvinyl)-3-phosphoshikimate phosphate-lyase (chorismate-forming), EC 4.2.3.5
   5-O--1-Carboxyvinyl-3-phosphoshikimate -> Phosphate + Chorismate  (cytosol)
   Genes: aroC

4. Chorismate pyruvate-lyase (amino-accepting), EC 4.1.3.27
   L-Glutamine + Chorismate -> Pyruvate + L-Glutamate + H+ + Anthranilate  (cytosol)
   Genes: SJA_RS03970 and trpE

5. N-(5-Phospho-D-ribosyl)anthranilate:pyrophosphate phosphoribosyl-transferase, EC 2.4.2.18
   Anthranilate + PRPP -> PPi + H+ + N-5-phosphoribosyl-anthranilate  (cytosol)
   Genes: trpD

6. N-(5-Phospho-beta-D-ribosyl)anthranilate ketol-isomerase, EC 5.3.1.24
   N-5-phosphoribosyl-anthranilate <-> 1-(2-carboxyphenylamino)-1-deoxyribulose 5-phosphate  (cytosol)
   Genes: SJA_RS10090

7. 1-(2-Carboxyphenylamino)-1-deoxy-D-ribulose-5-phosphate carboxy-lyase(cyclizing), EC 4.1.1.48
   H+ + 1-(2-carboxyphenylamino)-1-deoxyribulose 5-phosphate -> H2O + CO2 + Indoleglycerol phosphate  (cytosol)
   Genes: trpC

8. (1S,2R)-1-C-(indol-3-yl)glycerol 3-phosphate D-glyceraldehyde-3-phosphate-lyase, EC 4.1.2.8, 4.2.1.20
   Indoleglycerol phosphate <-> Glyceraldehyde3-phosphate + indol  (cytosol)
   Genes: trpA and trpB

9. L-serine hydro-lyase (adding indole; L-tryptophan-forming), EC 4.2.1.122, 4.2.1.20
   L-Serine + indol -> H2O + L-Tryptophan  (cytosol)
   Genes: trpA and trpB

10. chorismate pyruvate-lyase (amino-accepting; anthranilate-forming), EC 4.1.3.27
   NH3 + Chorismate -> H2O + Pyruvate + H+ + Anthranilate  (cytosol)
   Genes: trpE and SJA_RS03970

11. Chorismate pyruvatemutase, EC 5.4.99.5
   Chorismate -> Prephenate  (cytosol)

12. Prephenate:NAD+ oxidoreductase(decarboxylating), EC 1.3.1.12
   NAD + Prephenate -> NADH + CO2 + p-hydroxyphenylpyruvate  (cytosol)
   Genes: SJA_RS00610

13. Prephenate:NADP+ oxidoreductase(decarboxylating), EC 1.3.1.13
   NADP + Prephenate -> NADPH + CO2 + p-hydroxyphenylpyruvate  (cytosol)
   Genes: SJA_RS00610

14. prephenate hydro-lyase (decarboxylating; phenylpyruvate-forming), EC 4.2.1.51, 4.2.1.91
   H+ + Prephenate -> H2O + CO2 + Phenylpyruvate  (cytosol)
   Genes: SJA_RS13775

15. L-arogenate:2-oxoglutarate aminotransferase, EC 2.6.1.57, 2.6.1.78
   Oxaloacetate + Pretyrosine <-> L-Aspartate + Prephenate  (cytosol)
   Genes: (SJA_RS11740 and SJA_RS11745) or hisC

16. Shikimate:NADP+ 3-oxidoreductase, EC 1.1.1.25, 1.1.1.282
   NADP + Shikimate <-> NADPH + H+ + 3-Dehydroshikimate  (cytosol)
   Genes: aroE

17. Phosphoenolpyruvate:D-erythrose-4-phosphate C-(1-carboxyvinyl)transferase (phosphate hydrolysing, 2-carboxy-2-oxoethyl-forming), EC 2.5.1.54, 4.1.2.15
   H2O + Phosphoenolpyruvate + D-Erythrose4-phosphate -> Phosphate + DAHP  (cytosol)
   Genes: SJA_RS15725

18. 2-Dehydro-3-deoxy-D-arabino-heptonate 7-phosphate phosphate-lyase (cyclyzing), EC 4.2.3.4
   DAHP -> Phosphate + 5-Dehydroquinate  (cytosol)
   Genes: aroB

19. 3-Dehydroquinate hydro-lyase, EC 4.2.1.10
   5-Dehydroquinate -> H2O + 3-Dehydroshikimate  (cytosol)
   Genes: aroQ

Subsystem: Phenylalanine, tyrosine and tryptophan biosynthesis